Aminoacyl-tRNA biosynthesis in Helicobacter cinaedi CCUG 18818 = ATCC BAA-847
Subsystem of 1206745.3 (emmamglass/Bacterial_Pathogens_GENRE_Database), a genome-scale metabolic model of Helicobacter cinaedi CCUG 18818 = ATCC BAA-847. It holds 19 reactions and 29 genes.
The model file names no subsystems; reactions are grouped by the subsystem or pathway that their identifiers have in BiGG, VMH, KEGG or MetaCyc, so a group may be only a fragment of its pathway.
Identifiers like hcb:HCBAA847_1389 are KEGG genes, often of other species, which seem to stand in for this genome's matching genes.

reaction | equation | compartment | EC | gene rule | PMID
rxn30168_c: L-Leucine:tRNA(Leu) ligase (AMP-forming) | L-Leucine + tRNA(Leu) + ATP ⇌ L-Leucyl-tRNA + PPi + AMP + H+ | cytosol | 6.1.1.4 | hcb:HCBAA847_1389 | -
rxn30394_c: Histidyl-tRNA synthetase | L-Histidine + tRNA(His) + ATP ⇌ L-Histidyl-tRNA(His) + PPi + AMP + H+ | cytosol | 6.1.1.21 | hcp:HCN_0977 or hcb:HCBAA847_2137 | -
rxn30167_c: L-Tyrosine:tRNA(Tyr) ligase (AMP-forming) | L-Tyrosine + tRNA(Tyr) + ATP ⇌ L-Tyrosyl-tRNA(Tyr) + PPi + AMP + H+ | cytosol | 6.1.1.1 | mbc:MYB_02065 or hcb:HCBAA847_0368 | -
rxn30164_c: L-Lysine:tRNALys ligase (AMP-forming) | L-Lysine + tRNA(Lys) + ATP ⇌ L-Lysyl-tRNA + PPi + AMP | cytosol | 6.1.1.6 | ahk:NCTC10172_01115 or hcb:HCBAA847_1120 | -
rxn35213_c: Glycine:tRNA(Gly) ligase (AMP-forming) | tRNA(Gly) + ATP + Glycine ⇌ Glycyl-tRNA(Gly) + PPi + AMP + H+ | cytosol | 6.1.1.14 | hcp:HCN_0394 or hcb:HCBAA847_0106 | -
rxn30161_c: Aspartyl-tRNA synthetase | tRNA(Asp) + ATP + L-Aspartate ⇌ L-Aspartyl-tRNA(Asp) + PPi + AMP + H+ | cytosol | 6.1.1.12, 6.1.1.23 | hcb:HCBAA847_0988 | -
rxn30165_c: L-Methionine:tRNAMet ligase (AMP-forming) | tRNA(Met) + ATP + L-Methionine ⇌ PPi + AMP + H+ + L-Methionyl-tRNA | cytosol | 6.1.1.10 | hcb:HCBAA847_0444 | -
rxn30163_c: L-Phenylalanine:tRNA(Ala) ligase (AMP-forming) | tRNA(Phe) + ATP + L-Phenylalanine ⇌ L-Phenylalanyl-tRNA(Phe) + PPi + AMP + H+ | cytosol | 6.1.1.20 | hcb:HCBAA847_1168 or hcb:HCBAA847_1169 | -
rxn30166_c: L-Threonine:tRNA(Thr) ligase (AMP-forming) | tRNA(Thr) + ATP + L-Threonine ⇌ L-Threonyl-tRNA(Thr) + PPi + AMP + 2 H+ | cytosol | 6.1.1.3 | hcb:HCBAA847_1331 | -
rxn06435_c: L-Cysteine:tRNA(Cys) ligase (AMP-forming) | tRNA(Cys) + ATP + L-Cysteine ⇌ L-Cysteinyl-tRNA(Cys) + PPi + AMP + H+ | cytosol | 6.1.1.16 | hcb:HCBAA847_1835 | -
rxn06445_c: L-Proline:tRNA(Pro) ligase (AMP-forming) | tRNA(Pro) + ATP + L-Proline ⇌ L-Prolyl-tRNA(Pro) + PPi + AMP + 2 H+ | cytosol | 6.1.1.15 | hcp:HCN_0884 or arh:AHiyo8_14170 | -
rxn34556_c: Alanine---Trna Ligase | tRNA(Ala) + ATP + L-Alanine ⇌ L-Alanyl-tRNA + PPi + AMP + H+ | cytosol | 6.1.1.7 | hcb:HCBAA847_1959 or hcp:HCN_1722 | -
rxn06446_c: L-Serine:tRNA(Ser) ligase (AMP-forming) | tRNA(Ser) + ATP + L-Serine ⇌ L-Seryl-tRNA(Ser) + PPi + AMP + 2 H+ | cytosol | 6.1.1.11 | hcp:HCN_0652 | -
rxn35534_c: L-Valine:tRNAVal ligase (AMP-forming) | tRNA(Val) + ATP + L-Valine ⇌ L-Valyl-tRNA(Val) + PPi + AMP + H+ | cytosol | 6.1.1.9 | hcb:HCBAA847_0185 | -
rxn30401_c: Isoleucyl-tRNA synthetase | tRNA(Ile) + ATP + L-Isoleucine ⇌ L-Isoleucyl-tRNA(Ile) + PPi + AMP + H+ | cytosol | 6.1.1.5 | gxl:H845_2502 or hcb:HCBAA847_2320 | -
rxn30443_c: L-Tryptophan -tRNA(Trp) ligase (AMP-forming) | tRNA(Trp) + ATP + L-Tryptophan ⇌ L-Tryptophanyl-tRNA(Trp) + PPi + AMP + H+ | cytosol | 6.1.1.2 | hcb:HCBAA847_0402 | -
rxn30352_c: Arginyl-tRNA synthetase | tRNA(Arg) + ATP + L-Arginine ⇌ L-Arginyl-tRNA + PPi + AMP + H+ | cytosol | 6.1.1.19 | hcb:HCBAA847_2148 | -
rxn10534_c: Glu-Trna(Gln):L-Glutamine Amido-Ligase(Adp-Forming) | L-Glutamine + Glu-tRNA(Gln) + H2O + ATP ⇌ Phosphate + Gln-tRNA(Gln) + ADP + L-Glutamate + H+ | cytosol | 6.3.5.7 | hcp:HCN_1685 or hcp:HCN_1989 or hcb:HCBAA847_1920 or hcp:HCN_0164 | -
rxn11595_c: Asp-tRNA(Asn):L-glutamine amido-ligase (ADP-forming) | Asn-tRNA(Asn) + ADP + Phosphate + L-Glutamate + 2 H+ ⇌ Asp-tRNA(Asn) + H2O + ATP + L-Glutamine | cytosol | 6.3.5.6 | hcp:HCN_1685 or hcp:HCN_1989 or hcb:HCBAA847_1920 or hcp:HCN_0164 | -